Valine, leucine, and isoleucine metabolism in an organism or community that the file does not name
Subsystem of v1 (niazchebuet/mazie_CH), a genome-scale metabolic model of an organism or community that the file does not name. It holds 6 reactions and 5 genes.
The model file names no subsystems; reactions are grouped by the subsystem or pathway that their identifiers have in BiGG, VMH, KEGG or MetaCyc, so a group may be only a fragment of its pathway.

1. Ketol-acid reductoisomerase (r329), EC 1.1.1.86
   2-Acetolactate (mitochondrial) + NADPH (mitochondrial) ⇌ (R)-2,3-Dihydroxy-3-methylbutanoate (mitochondrial) + NADP+ (mitochondrial)  (mitochondria)
   Genes: 412247
   Rhea 13493, 13494; KEGG R05071; MetaNetX MNXR100902, MNXR100906

2. Ketol-acid reductoisomerase (r333), EC 1.1.1.86
   (S)-2-Aceto-2-hydroxybutanoate (mitochondrial) + NADPH (mitochondrial) ⇌ (R)-2,3-Dihydroxy-3-methylpentanoate (mitochondrial) + NADP+ (mitochondrial)  (mitochondria)
   Genes: 412247
   Rhea 13493, 13494; KEGG R05071; MetaNetX MNXR100902, MNXR100906

3. Alpha-isopropylmalate synthase (2-isopropylmalate synthase) (r337), EC 2.3.3.13
   Acetyl coenzyme A + Water (mitochondrial) + 2-Oxoisovalerate (mitochondrial) → 2-Isopropylmalic acid (mitochondrial) + CoA  (mitochondria)
   Genes: 406929 or 406929
   Rhea 21524, 21525; KEGG R01213; MetaNetX MNXR100879

4. 3-isopropylmalate dehydratase (r2696), EC 4.2.1.33
   2-Isopropylmalic acid (mitochondrial) ⇌ (2R,3S)-3-isopropylmalate  (mitochondria)
   Genes: 411255
   Rhea 10676, 10677; KEGG R03968, R04001; MetaNetX MNXR100826, MNXR100827

5. Beta-IPM (isopropylmalate) dehydrogenase (leu2A and leu2B) (r338), EC 1.1.1.85
   (2R,3S)-3-isopropylmalate + NAD+ (mitochondrial) ⇌ NADH (mitochondrial) + 3-Carboxy-4-methyl-2-oxopentanoate (mitochondrial)  (mitochondria)
   Genes: 260518
   Rhea 10892, 10893; KEGG R01652, R04426; MetaNetX MNXR100878, MNXR102180

6. RNBC_43, EC 1.3.5.1, 1.3.99.1
   Fumarate (mitochondrial) + FADH2 (mitochondrial) ⇌ FAD (mitochondrial) + Succinate (mitochondrial)  (mitochondria)
   Genes: 401263
   Rhea 12276, 12277; KEGG R04095; MetaNetX MNXR95318, MNXR99647